1160721.0 (lanl/friendlyNets): Pyrimidine metabolism
Organism: Ruminococcus bicirculans (ex Wegman et al. 2014)
41 reactions and 29 genes.
The model file names no subsystems; reactions are grouped by the subsystem or pathway that their identifiers have in BiGG, VMH, KEGG or MetaCyc, so a group may be only a fragment of its pathway.

1. ATP:CMP phosphotransferase (rxn00364_c0), EC 2.7.4.14, 2.7.4.25
   ATP + CMP + H+ ⇌ ADP + CDP  (cytosol)
   Genes: CCO05359.1 or CCO05947.1 or CCO05358.1 or CCO04755.1 or CCO05586.1

2. 2'-Deoxycytidine diphosphate:oxidized-thioredoxin 2'-oxidoreductase (rxn06076_c0), EC 1.17.4.1
   CDP + trdrd → H2O + dCDP + trdox  (cytosol)

3. ATP:dCMP phosphotransferase (rxn01219_c0), EC 2.7.4.14, 2.7.4.25
   dCMP + ATP + H+ ⇌ dCDP + ADP  (cytosol)
   Genes: CCO05359.1 or CCO05947.1 or CCO05358.1 or CCO04755.1 or CCO05586.1

4. dCTP:cytidine 5'-phosphotransferase (rxn01705_c0), EC 2.7.1.48
   dCTP + Cytidine ⇌ CMP + H+ + dCDP  (cytosol)
   Genes: CCO04554.1

5. dCTP:uridine 5'-phosphotransferase (rxn01674_c0), EC 2.7.1.48
   Uridine + dCTP ⇌ H+ + UMP + dCDP  (cytosol)
   Genes: CCO04554.1

6. dATP:uridine 5'-phosphotransferase (rxn01129_c0), EC 2.7.1.48
   dATP + Uridine ⇌ dADP + H+ + UMP  (cytosol)
   Genes: CCO04554.1

7. dGTP:uridine 5'-phosphotransferase (rxn01370_c0), EC 2.7.1.48
   dGTP + Uridine ⇌ H+ + UMP + dGDP  (cytosol)
   Genes: CCO04554.1

8. ATP:UMP phosphotransferase (rxn00119_c0), EC 2.7.4.14, 2.7.4.22, 2.7.4.4
   ATP + H+ + UMP ⇌ ADP + UDP  (cytosol)
   Genes: CCO05808.1

9. dUTP:uridine 5'-phosphotransferase (rxn01679_c0), EC 2.7.1.48
   Uridine + dUTP ⇌ H+ + UMP + dUDP  (cytosol)
   Genes: CCO04554.1

10. dUTP:cytidine 5'-phosphotransferase (rxn01706_c0), EC 2.7.1.48
   dUTP + Cytidine ⇌ dUDP + CMP + H+  (cytosol)
   Genes: CCO04554.1

11. ATP:dUMP phosphotransferase (rxn01517_c0), EC 2.7.4.4, 2.7.4.9
   ATP + H+ + dUMP ⇌ ADP + dUDP  (cytosol)
   Genes: CCO05118.1

12. dGTP:cytidine 5'-phosphotransferase (rxn01510_c0), EC 2.7.1.48
   dGTP + Cytidine ⇌ CMP + H+ + dGDP  (cytosol)
   Genes: CCO04554.1

13. dATP:cytidine 5'-phosphotransferase (rxn01128_c0), EC 2.7.1.48
   dATP + Cytidine ⇌ CMP + H+ + dADP  (cytosol)
   Genes: CCO04554.1

14. NADPH:oxidized-thioredoxin oxidoreductase (rxn05289_c0), EC 1.6.4.5, 1.8.1.9
   NADPH + H+ + trdox ⇌ NADP + trdrd  (cytosol)
   Genes: CCO05511.1

15. 2'-Deoxyuridine 5'-triphosphate:oxydized-thioredoxin 2'-oxidoreductase (rxn05235_c0), EC 1.17.4.2
   trdrd + CTP → trdox + H2O + dCTP  (cytosol)
   Genes: CCO05132.1 or CCO05421.1 or CCO04131.1

16. 2'-Deoxyuridine 5'-triphosphate:oxydized-thioredoxin 2'-oxidoreductase (rxn05236_c0), EC 1.17.4.2
   UTP + trdrd → H2O + dUTP + trdox  (cytosol)
   Genes: CCO05132.1 or CCO05421.1 or CCO04131.1

17. dUTP nucleotidohydrolase (rxn01519_c0), EC 3.6.1.19, 3.6.1.23
   H2O + dUTP → PPi + 2 H+ + dUMP  (cytosol)
   Genes: CCO03847.1

18. 5,10-methylenetetrahydrofolate,NADPH:dUMP C-methyltransferase (rxn04464_c0), EC 2.1.1.148
   5-10-Methylenetetrahydrofolate + dUMP + FADH2 → FAD + H+ + Tetrahydrofolate + dTMP  (cytosol)

19. ATP:dTMP phosphotransferase (rxn01513_c0), EC 2.7.4.12, 2.7.4.13, 2.7.4.9
   dTMP + ATP + H+ ⇌ ADP + dTDP  (cytosol)
   Genes: CCO05118.1

20. ATP:dTDP phosphotransferase (rxn01512_c0), EC 2.7.4.6
   ATP + dTDP → ADP + TTP  (cytosol)

21. dTTP:uridine 5'-phosphotransferase (rxn01516_c0), EC 2.7.1.48
   Uridine + TTP → H+ + UMP + dTDP  (cytosol)
   Genes: CCO04554.1

22. dTTP:cytidine 5'-phosphotransferase (rxn01515_c0), EC 2.7.1.48
   TTP + Cytidine → CMP + H+ + dTDP  (cytosol)
   Genes: CCO04554.1

23. ATP:CDP phosphotransferase (rxn00409_c0), EC 2.7.4.6
   ATP + CDP → ADP + CTP  (cytosol)

24. CTP diphosphohydrolase (diphosphate-forming) (rxn00367_c0), EC 3.6.1.-, 3.6.1.65, 3.6.1.8
   H2O + CTP → PPi + CMP + 2 H+  (cytosol)
   Genes: CCO06021.1

25. dCMP aminohydrolase (rxn01217_c0), EC 3.5.4.12
   H2O + H+ + dCMP → dUMP + NH3  (cytosol)
   Genes: CCO05454.1

26. (S)-Dihydroorotate amidohydrolase (rxn01465_c0), EC 3.5.2.3
   S-Dihydroorotate + H2O ⇌ N-Carbamoyl-L-aspartate + H+  (cytosol)
   Genes: CCO04405.1

27. P1,P4-bis(5'-uridyl)-tetraphosphate uridylohydrolase (rxn00714_c0), EC 3.6.1.17
   UppppU + H2O → UTP + H+ + UMP  (cytosol)
   Genes: CCO05956.1

28. Uridine triphosphate pyrophosphohydrolase (rxn00463_c0), EC 3.6.1.19, 3.6.1.8
   H2O + UTP → PPi + 2 H+ + UMP  (cytosol)
   Genes: CCO06021.1

29. UTP:uridine 5'-phosphotransferase (rxn00712_c0), EC 2.7.1.48
   UTP + Uridine → UDP + H+ + UMP  (cytosol)
   Genes: CCO04554.1

30. UTP:L-glutamine amido-ligase (ADP-forming) (rxn00412_c0), EC 6.3.4.2
   H2O + ATP + L-Glutamine + UTP → ADP + Phosphate + L-Glutamate + CTP + 2 H+  (cytosol)
   Genes: CCO05973.1

31. UTP:ammonia ligase(ADP-forming) (rxn00410_c0), EC 6.3.4.2
   ATP + NH3 + UTP → ADP + Phosphate + CTP + 2 H+  (cytosol)
   Genes: CCO05973.1

32. hydrogen-carbonate:L-glutamine amido-ligase (ADP-forming, carbamate-phosphorylating) (rxn00414_c0), EC 6.3.5.5
   H2O + 2 ATP + L-Glutamine + H2CO3 → 2 ADP + Phosphate + L-Glutamate + 2 H+ + Carbamoylphosphate  (cytosol)
   Genes: CCO05789.1 and CCO05788.1

33. Carbamoyl-phosphate:L-aspartate carbamoyltransferase (rxn01018_c0), EC 2.1.3.2
   L-Aspartate + Carbamoylphosphate → Phosphate + H+ + N-Carbamoyl-L-aspartate  (cytosol)
   Genes: CCO05962.1

34. Uridine:phosphate alpha-D-ribosyltransferase (rxn01366_c0), EC 2.4.2.2, 2.4.2.3
   Phosphate + Uridine ⇌ Uracil + Ribose 1-phosphate  (cytosol)
   Genes: CCO04930.1

35. uracil hydro-lyase (adding D-ribose 5-phosphate;pseudouridine-5'-phosphate-forming) (rxn00776_c0), EC 3.2.-.-, 4.2.1.70
   Uracil + ribose-5-phosphate → Pseudouridine 5'-phosphate + H2O  (cytosol)
   Genes: CCO04237.1

36. UMP:diphosphate phospho-alpha-D-ribosyltransferase (rxn00711_c0), EC 2.4.2.9
   Uracil + PRPP → PPi + H+ + UMP  (cytosol)
   Genes: CCO04478.1

37. deoxyuridine:orthophosphate 2-deoxy-D-ribosyltransferase (rxn01799_c0), EC 2.4.2.1, 2.4.2.23, 2.4.2.3
   Deoxyuridine + Phosphate ⇌ Uracil + deoxyribose-1-phosphate  (cytosol)
   Genes: CCO03786.1

38. (S)-dihydroorotate:NAD+ oxidoreductase (rxn01361_c0), EC 1.3.1.14, 1.3.3.2
   NAD + S-Dihydroorotate ⇌ NADH + H+ + Orotate  (cytosol)
   Genes: CCO04402.1 or CCO04401.1

39. Orotidine-5'-phosphate:diphosphate phospho-alpha-D-ribosyl-transferase (rxn01362_c0), EC 2.4.2.10
   Orotate + PRPP → PPi + H+ + Orotidylic acid  (cytosol)
   Genes: CCO05915.1

40. orotidine-5'-phosphate carboxy-lyase (UMP-forming) (rxn00710_c0), EC 4.1.1.23
   Orotidylic acid + H+ → UMP + CO2  (cytosol)
   Genes: CCO04404.1

41. ATP:UDP phosphotransferase (rxn00117_c0), EC 2.7.4.6
   ATP + UDP → ADP + UTP  (cytosol)

Genes: CCO05359.1, CCO05947.1, CCO05358.1, CCO04755.1, CCO05586.1, CCO04554.1, CCO05132.1, CCO05421.1, CCO04131.1, CCO04404.1, CCO05454.1, CCO05915.1, CCO04405.1, CCO06021.1, CCO04237.1, CCO04478.1, CCO05973.1, CCO05962.1, CCO05956.1, CCO05789.1, CCO05788.1, CCO04930.1, CCO04402.1, CCO04401.1, CCO05118.1, CCO05808.1, CCO03786.1, CCO03847.1, CCO05511.1